Histidine metabolism in Acinetobacter baumannii AB5256
Subsystem of AGORA2 Acinetobacter baumannii AB5256, a genome-scale metabolic model of Acinetobacter baumannii AB5256, version 2.01. It holds 17 reactions and 23 genes.

- ATP + 5-Phospho-alpha-D-ribose 1-diphosphate -> Diphosphate + 1-(5-Phosphoribosyl)-ATP in the cytosol. ATP phosphoribosyltransferase (EC 2.4.2.17), encoded by 1116235.3.1379_1.peg or 1116235.3.1866_2.peg. MetaNetX MNXR68424.
- H2O + 1-(5-Phosphoribosyl)-ATP -> H+ + Diphosphate + 1-(5-Phosphoribosyl)-AMP in the cytosol. phosphoribosyl-ATP pyrophosphatase (EC 3.6.1.31), encoded by 1116235.3.1223_5_4.peg. MetaNetX MNXR4426.
- H2O + 1-(5-Phosphoribosyl)-AMP -> 1-(5-Phosphoribosyl)-5-[(5-phosphoribosylamino)methylideneamino]imidazole-4-carboxamide in the cytosol. phosphoribosyl-AMP cyclohydrolase (EC 3.5.4.19), encoded by 1116235.3.1223_5_4.peg. MetaNetX MNXR4424.
- 1-(5-Phosphoribosyl)-5-[(5-phosphoribosylamino)methylideneamino]imidazole-4-carboxamide <-> 5-[(5-phospho-1-deoxyribulos-1-ylamino)methylideneamino]-1-(5-phosphoribosyl)imidazole-4-carboxamide in the cytosol. 1-(5-phosphoribosyl)-5-[(5-phosphoribosylamino)methylideneamino)imidazole-4-carboxamide isomerase (EC 5.3.1.16), encoded by 1116235.3.309_6.peg. MetaNetX MNXR4439.
- L-glutamine + 5-[(5-phospho-1-deoxyribulos-1-ylamino)methylideneamino]-1-(5-phosphoribosyl)imidazole-4-carboxamide -> 5-Amino-1-(5-Phospho-D-ribosyl)imidazole-4-carboxamide + D-erythro-1-(Imidazol-4-yl)glycerol 3-phosphate + L-glutamate + H+ in the cytosol. Imidazole-glycerol-3-phosphate synthase (EC 2.4.2.-), encoded by 1116235.3.306_7.peg. MetaNetX MNXR31741.
- D-erythro-1-(Imidazol-4-yl)glycerol 3-phosphate -> H2O + 3-(Imidazol-4-yl)-2-oxopropyl phosphate in the cytosol. imidazoleglycerol-phosphate dehydratase (EC 4.2.1.19), encoded by 1116235.3.305_8.peg. MetaNetX MNXR3090.
- 2-Oxoglutarate + L-Histidinol phosphate <-> L-glutamate + 3-(Imidazol-4-yl)-2-oxopropyl phosphate in the cytosol. Histidinol-phosphate aminotransferase (EC 2.6.1.9), encoded by 1116235.3.1381_9.peg. MetaNetX MNXR31722.
- H2O + L-Histidinol phosphate -> L-Histidinol + phosphate in the cytosol. histidinol-phosphatase (EC 3.1.3.15), no gene assigned. MetaNetX MNXR2969.
- H2O + L-Histidinol + 2 NAD+ -> 3 H+ + L-histidine + 2 NADH in the cytosol. histidinol dehydrogenase (EC 1.1.1.23), encoded by 1116235.3.1380_15.peg. MetaNetX MNXR2968.
- L-histidine -> Ammonium + Urocanate in the cytosol. Histidase (EC 4.3.1.3), encoded by H022_RS0102595. MetaNetX MNXR83116.
- H2O + Urocanate -> 4-Imidazolone-5-propanoate in the cytosol. Urocanase (EC 4.2.1.49), encoded by H022_RS0102600. KEGG R02914; MetaNetX MNXR105150.
- 4-Imidazolone-5-propanoate + H2O -> N-Formimidoyl-L-glutamate + H+ in the cytosol. Imidazolonepropionase (EC 3.5.2.7), encoded by H022_RS0102585. Rhea 23663; KEGG R02288; MetaNetX MNXR100896.
- N-Formimidoyl-L-glutamate + H2O + H+ -> Formamide + L-glutamate in the cytosol. formimidoylglutamase (EC 3.5.3.8), encoded by H022_RS0102580. MetaNetX MNXR33152.
- L-Histidinol + NAD+ <-> H+ + L-Histidinal + NADH in the cytosol. L-histidinol:NAD+ oxidoreductase, encoded by H022_RS0107385. MetaNetX MNXR58251.
- H2O + L-Histidinal + NAD+ -> 2 H+ + L-histidine + NADH in the cytosol. L-histidinal:NAD+ oxidoreductase, encoded by H022_RS0107385. MetaNetX MNXR59227.
- H2O + imidazole-4-acetaldehyde + NAD+ -> 2 H+ + imidazol-4-ylacetate + NADH in the cytosol. Imidazole Acetaldeyde Dehydrogenase (EC 1.2.1.3), encoded by H022_RS0108880 or H022_RS0109515 or H022_RS0116120 or H022_RS0113490 or H022_RS0109650 or H022_RS0117960 or H022_RS0105995 or H022_RS0110535. Rhea 31062; KEGG R04065; MetaNetX MNXR95745.
- H2O + Indole-3-acetamide -> indole-3-acetate + Ammonium in the cytosol. iad[c] amidohydrolase (EC 3.5.1.4), encoded by H022_RS0114400 or H022_RS0115465. MetaNetX MNXR81679.